blankName (saracardoso/Metabolic_Models): C5-branched dibasic acid metabolism
Organism: Homo sapiens
8 reactions and 3 genes.

1. MAR08664, EC 4.2.1.56
   (3S)-citramalyl-CoA => H2O + itaconyl-CoA  (mitochondria) Closed in the default model.

2. MAR08662, EC 6.2.1.5
   CoA + GTP + itaconate <=> GDP + itaconyl-CoA + Pi  (mitochondria)
   Genes: (SUCLG1 and SUCLG2) or (SUCLA2 and SUCLG1)

3. MAR08663, EC 6.2.1.5
   ADP + itaconyl-CoA + Pi <=> ATP + CoA + itaconate  (mitochondria)
   Genes: (SUCLG1 and SUCLG2) or (SUCLA2 and SUCLG1)

4. MAR08665, EC 4.2.1.56
   (3S)-citramalyl-CoA => H2O + mesaconyl-CoA  (mitochondria) Closed in the default model.

5. MAR08667, EC 6.2.1.5
   ADP + mesaconyl-CoA + Pi <=> ATP + CoA + mesaconate  (mitochondria)
   Genes: (SUCLG1 and SUCLG2) or (SUCLA2 and SUCLG1)

6. MAR08668, EC 6.2.1.5
   CoA + GTP + mesaconate <=> GDP + mesaconyl-CoA + Pi  (mitochondria)
   Genes: (SUCLG1 and SUCLG2) or (SUCLA2 and SUCLG1)

7. MAR08669
   H2O + mesaconyl-CoA => acetyl-CoA + pyruvate  (mitochondria) Closed in the default model.

8. MAR08666, EC 4.1.3.25
   (3S)-citramalyl-CoA => acetyl-CoA + pyruvate  (mitochondria) Closed in the default model.